blankName (saracardoso/Metabolic_Models): Pentose and glucuronate interconversions
Organism: Homo sapiens
15 reactions and 13 genes.

reaction | equation | compartment | EC | gene rule | PMID
MAR04592 | D-xylose + H+ + NADPH <=> NADP+ + xylitol | cytosol | 1.1.1.21 | AKR1B1 or AKR1B10 | -
MAR04591 | NAD+ + xylitol => H+ + L-xylulose + NADH | cytosol | 1.1.1.15 | PECR or MECR | 13373783
MAR04590 | H+ + L-xylulose + NADPH => NADP+ + xylitol | cytosol | 1.1.1.10 | DCXR | 28341, 4397414, 6821187
MAR04593 | NAD+ + xylitol => D-xylulose + H+ + NADH | cytosol | 1.1.1.9 | SORD | - Closed in the default model.
MAR04595 | ADP + D-xylulose-5-phosphate + H+ <=> ATP + D-xylulose | cytosol | 2.7.1.17 | XYLB | -
MAR08342 | H+ + L-xylulose + NADH => L-arabitol + NAD+ | cytosol | - | - | - Closed in the default model.
MAR08341 | H+ + L-arabinose + NADPH => L-arabitol + NADP+ | cytosol | 1.1.1.21, 1.1.1.2 | AKR7A2 or AKR1B1 or AKR1A1 | -
MAR08344 | glucuronate + H+ + NADPH <=> L-gulonate + NADP+ | endoplasmic reticulum | - | AKR1A1 | -
MAR08352 | 3-dehydro-L-gulonate + H+ + NADH => L-gulonate + NAD+ | cytosol | - | CRYL1 | - Closed in the default model.
MAR06537 | glucuronate + H+ + NADPH <=> L-gulonate + NADP+ | cytosol | 1.1.1.2 | AKR1A1 | 1748675
MAR08353 | 3-dehydro-L-gulonate + H+ => CO2 + L-xylulose | cytosol | - | - | - Closed in the default model.
MAR08726 | ATP + D-ribulose => ADP + H+ + ribulose-5-phosphate | cytosol | - | RBKS | - Closed in the default model.
MAR08727 | H2O + UDP-glucuronate => D-glucuronate 1-phosphate + 2 H+ + UMP | cytosol | 2.4.1.117 | ALG5 | -
MAR08728 | D-glucuronate 1-phosphate + H2O => glucuronate + Pi | cytosol | - | - | -
MAR08729 | H2O + UDP-glucuronate => glucuronate + H+ + UDP | cytosol | 4.1.1.35 | UXS1 | -

Genes: DCXR, PECR, MECR, AKR1B1, AKR1B10, SORD, XYLB, AKR7A2, AKR1A1, CRYL1, RBKS, ALG5, UXS1